One subsystem of Hyphomicrobium-nitrativorans (paromita98/RECONSTRUCTION-OF-GENOME-SCALE-METABOLIC-MODEL), a genome-scale metabolic model of Hyphomicrobium nitrativorans: 14 reactions and 4 genes.

1. Ribulose Phosphate 3 Epimerase, EC 5.1.3.1
   L-ribulose-5-phosphate ⇌ L-Xylulose 5-phosphate  (cytosol)
   Genes: NC_022997_1_1239044_1238439

2. D-ribose-5-phosphate aldose-ketose-isomerase, EC 5.3.1.6
   ribose-5-phosphate ⇌ D-Ribulose5-phosphate  (cytosol)
   Genes: NC_022997_1_2130345_2131013
   MetaNetX MNXR106809

3. D-Ribulose-5-phosphate 3-epimerase, EC 5.1.3.1
   D-Ribulose5-phosphate ⇌ D-Xylulose5-phosphate  (cytosol)
   Genes: NC_022997_1_1239044_1238439
   KEGG R01529; MetaNetX MNXR104083

4. D-Fructose 6-phosphate:D-glyceraldehyde-3-phosphate glycolaldehyde transferase, EC 2.2.1.1
   D-fructose-6-phosphate + Glyceraldehyde3-phosphate ⇌ D-Xylulose5-phosphate + D-Erythrose4-phosphate  (cytosol)
   Genes: NC_022997_1_2320607_2318691
   KEGG R01067; MetaNetX MNXR106812

5. Sedoheptulose-7-phosphate:D-glyceraldehyde-3-phosphate glycolaldehyde transferase, EC 2.2.1.1
   Glyceraldehyde3-phosphate + Sedoheptulose7-phosphate ⇌ ribose-5-phosphate + D-Xylulose5-phosphate  (cytosol)
   Genes: NC_022997_1_2320607_2318691
   MetaNetX MNXR107105

6. sedoheptulose-7-phosphate:D-glyceraldehyde-3-phosphate glycolaldehydetransferase, EC 2.2.1.1
   ribose-5-phosphate + Aminofructose 6-phosphate ⇌ Sedoheptulose7-phosphate + Iminoerythrose 4-phosphate  (cytosol)
   Genes: NC_022997_1_2320607_2318691
   MetaNetX MNXR110376

7. sedoheptulose-7-phosphate:D-glyceraldehyde-3-phosphate glyceronetransferase, EC 2.2.1.2
   Glyceraldehyde3-phosphate + Sedoheptulose7-phosphate ⇌ D-fructose-6-phosphate + D-Erythrose4-phosphate  (cytosol)
   Genes: NC_022997_1_514065_513415
   KEGG R08575; MetaNetX MNXR112107

8. beta-D-Fructose 6-phosphate:D-glyceraldehyde-3-phosphate glycolaldehyde transferase, EC 2.2.1.1
   Glyceraldehyde3-phosphate + 6-O-phosphonato-beta-D-fructofuranose ⇌ D-Xylulose5-phosphate + D-Erythrose4-phosphate  (cytosol)
   Genes: NC_022997_1_2320607_2318691

9. D-xylulose-5-phosphate:thiamin diphosphate glycolaldehydetransferase, EC 2.2.1.1
   TPP + D-Xylulose5-phosphate ⇌ Glyceraldehyde3-phosphate + 2-(1,2-Dihydroxyethyl)-TPP  (cytosol)
   Genes: NC_022997_1_2320607_2318691
   KEGG R06861; MetaNetX MNXR110598

10. Sedoheptulose-7-phosphate:D-glyceraldehyde-3-phosphate glycolaldehyde transferase, EC 2.2.1.1
   Glyceraldehyde3-phosphate + Sedoheptulose7-phosphate ⇌ D-Xylulose5-phosphate + alpha-D-Ribose 5-phosphate  (cytosol)
   Genes: NC_022997_1_2320607_2318691

11. D-ribose-5-phosphate aldose-ketose-isomerase, EC 5.3.1.6
   alpha-D-Ribose 5-phosphate ⇌ D-Ribulose5-phosphate  (cytosol)
   Genes: NC_022997_1_2130345_2131013

12. sedoheptulose-7-phosphate:D-glyceraldehyde-3-phosphate glycolaldehydetransferase, EC 2.2.1.1
   Aminofructose 6-phosphate + alpha-D-Ribose 5-phosphate ⇌ Sedoheptulose7-phosphate + Iminoerythrose 4-phosphate  (cytosol)
   Genes: NC_022997_1_2320607_2318691

13. D-Sedoheptulose-7-phosphate:thiamin diphosphate glycolaldehydetransferase, EC 2.2.1.1
   TPP + Sedoheptulose7-phosphate ⇌ ribose-5-phosphate + 2-(1,2-Dihydroxyethyl)-TPP  (cytosol)
   Genes: NC_022997_1_2320607_2318691
   MetaNetX MNXR110600

14. D-Sedoheptulose-7-phosphate:thiamin diphosphate glycolaldehydetransferase, EC 2.2.1.1
   TPP + Sedoheptulose7-phosphate ⇌ 2-(1,2-Dihydroxyethyl)-TPP + alpha-D-Ribose 5-phosphate  (cytosol)
   Genes: NC_022997_1_2320607_2318691

Genes: NC_022997_1_2130345_2131013, NC_022997_1_2320607_2318691, NC_022997_1_1239044_1238439, NC_022997_1_514065_513415

Subsystem: pentose phosphate pathway (non-oxidative branch)